Pathway: Biosynthesis of secondary metabolites - Corynebacterium humireducens (part 2 of 2)
KEGG pathway chm01110
Organism: Corynebacterium humireducens (Prokaryotes > Bacteria > Actinomycetota > Corynebacterium)
Projected from a reference pathway through KEGG orthologs, so not all of it need apply to this organism.

## Further reactions
Acetaldehyde <=> Acetate. Acetaldehyde + NAD+ + H2O <=> Acetate + NADH + H+ (R00710, EC 1.2.1.3). Catalysed by aldehyde dehydrogenase (NAD+): B842_10140.
Acetate <=> Acetyl-CoA. ATP + Acetate + CoA <=> AMP + Diphosphate + Acetyl-CoA (R00235, EC 6.2.1.1). Catalysed by acetyl-CoA synthetase: B842_02545.
Acetaldehyde <=> Acetate. Acetaldehyde + NADP+ + H2O <=> Acetate + NADPH + H+ (R00711, EC 1.2.1.-). Catalysed by aldehyde dehydrogenase: B842_11675.
Malonyl-CoA <=> Dodecanoyl-[acyl-carrier protein]. Malonyl-CoA + Acetyl-CoA <=> Dodecanoyl-[acyl-carrier protein] (R11671). Catalysed by 3-oxoacyl-[acyl-carrier protein] reductase: B842_10215, B842_10415.
Pyruvate <=> Phosphoenolpyruvate. ATP + Pyruvate <=> ADP + Phosphoenolpyruvate (R00200, EC 2.7.1.40). Catalysed by pyruvate kinase: B842_08455, B842_12195.
Pyruvate <=> Acetyl-CoA. Pyruvate + CoA + NAD+ <=> Acetyl-CoA + CO2 + NADH + H+ (R00209, EC 1.2.1.104). Catalysed by pyruvate dehydrogenase E1 component: aceE (B842_09290); dihydrolipoyl dehydrogenase: B842_01265; pyruvate dehydrogenase E2 component (dihydrolipoyllysine-residue acetyltransferase): aceF (B842_08930).
Pyruvate <=> Acetyl-CoA. 2 Reduced ferredoxin + Acetyl-CoA + CO2 + 2 H+ <=> 2 Oxidized ferredoxin + Pyruvate + CoA (R01196, EC 1.2.7.1). Catalysed by pyruvate ferredoxin oxidoreductase alpha subunit: B842_05985; pyruvate ferredoxin oxidoreductase beta subunit: B842_05980; pyruvate ferredoxin oxidoreductase gamma subunit: B842_05990.
Oxaloacetate <=> Phosphoenolpyruvate. GTP + Oxaloacetate <=> GDP + Phosphoenolpyruvate + CO2 (R00431, EC 4.1.1.32). Catalysed by phosphoenolpyruvate carboxykinase (GTP): B842_11960.
Oxaloacetate <=> Phosphoenolpyruvate. ITP + Oxaloacetate <=> IDP + Phosphoenolpyruvate + CO2 (R00726, EC 4.1.1.32). Catalysed by phosphoenolpyruvate carboxykinase (GTP): B842_11960.
L-Tyrosine <=> 3-(4-Hydroxyphenyl)pyruvate. L-Tyrosine + 2-Oxoglutarate <=> 3-(4-Hydroxyphenyl)pyruvate + L-Glutamate (R00734, EC 2.6.1.9). Catalysed by histidinol-phosphate aminotransferase: B842_00765, B842_08515.
Isopentenyl diphosphate + Geranyl diphosphate <=> 2-cis,6-trans-Farnesyl diphosphate. Geranyl diphosphate + Isopentenyl diphosphate <=> 2-cis,6-trans-Farnesyl diphosphate + Diphosphate (R08528, EC 2.5.1.68). Catalysed by short-chain Z-isoprenyl diphosphate synthase: B842_04400.
Dimethylallyl diphosphate <=> tRNA containing 6-isopentenyladenosine. Dimethylallyl diphosphate + tRNA adenine <=> Diphosphate + tRNA containing 6-isopentenyladenosine (R01122, EC 2.5.1.75). Catalysed by tRNA dimethylallyltransferase: miaA (B842_07770).
Dimethylallyl diphosphate <=> 1-Hydroxy-2-methyl-2-butenyl 4-diphosphate. Dimethylallyl diphosphate + 2 Oxidized ferredoxin + H2O <=> 1-Hydroxy-2-methyl-2-butenyl 4-diphosphate + 2 Reduced ferredoxin + 2 H+ (R08210, EC 1.17.7.4). Catalysed by 4-hydroxy-3-methylbut-2-en-1-yl diphosphate reductase: ispH.
2,3-Dihydroxybenzoate <=> Enterochelin. 6 ATP + 3 2,3-Dihydroxybenzoate + 3 L-Serine <=> Enterochelin + 6 AMP + 6 Diphosphate (R07644, EC 6.3.2.14). Catalysed by enterobactin synthetase component D / holo-[acyl-carrier protein] synthase: B842_08000.
L-Valine <=> 3-Methyl-2-oxobutanoic acid. L-Valine + Pyruvate <=> 3-Methyl-2-oxobutanoic acid + L-Alanine (R01215, EC 2.6.1.66). Catalysed by alanine-synthesizing transaminase: B842_11880.
2-Oxoglutarate <=> Succinyl-CoA. 2-Oxoglutarate + CoA + NAD+ <=> Succinyl-CoA + CO2 + NADH + H+ (R08549, EC 1.2.1.105). Catalysed by dihydrolipoyl dehydrogenase: B842_01265; multifunctional 2-oxoglutarate metabolism enzyme: kgd (B842_05075).
L-Glutamate <=> L-Glutamyl 5-phosphate. ATP + L-Glutamate <=> ADP + L-Glutamyl 5-phosphate (R00239, EC 2.7.2.11). Catalysed by glutamate 5-kinase: B842_09970.
L-Glutamate <=> N-Acetyl-L-glutamate. Acetyl-CoA + L-Glutamate <=> CoA + N-Acetyl-L-glutamate (R00259, EC 2.3.1.1). Catalysed by glutamate N-acetyltransferase / amino-acid N-acetyltransferase: argJ (B842_06215); N-acetylglutamate synthase: B842_11430.
N-Acetyl-L-glutamate <=> N-Acetyl-L-glutamate 5-phosphate. ATP + N-Acetyl-L-glutamate <=> ADP + N-Acetyl-L-glutamate 5-phosphate (R02649, EC 2.7.2.8). Catalysed by acetylglutamate kinase: B842_06220.
Uroporphyrinogen I <=> Coproporphyrinogen I. Uroporphyrinogen I <=> Coproporphyrinogen I + 4 CO2 (R04972, EC 4.1.1.37). Catalysed by uroporphyrinogen decarboxylase: hemE.
Coproporphyrinogen III <=> Coproporphyrin III. Coproporphyrinogen III + 3 Oxygen <=> Coproporphyrin III + 3 Hydrogen peroxide (R04178, EC 1.3.3.15). Catalysed by protoporphyrinogen/coproporphyrinogen III oxidase: B842_01485.
Heme <=> Heme O. Heme + H2O + trans,trans-Farnesyl diphosphate <=> Heme O + Diphosphate (R07411, EC 2.5.1.141). Catalysed by heme o synthase: B842_06980.
Heme O <=> Heme A. Heme O + H2O + 2 Acceptor <=> Heme A + 2 Reduced acceptor (R07412, EC 1.17.99.9). Catalysed by heme a synthase: B842_06575.
3-Phospho-D-glycerate <=> 3-Phospho-D-glyceroyl phosphate. ATP + 3-Phospho-D-glycerate <=> ADP + 3-Phospho-D-glyceroyl phosphate (R01512, EC 2.7.2.3). Catalysed by phosphoglycerate kinase: pgk (B842_07030).
3-Phospho-D-glycerate <=> 3-Phosphonooxypyruvate. 3-Phospho-D-glycerate + NAD+ <=> 3-Phosphonooxypyruvate + NADH + H+ (R01513, EC 1.1.1.95). Catalysed by D-3-phosphoglycerate dehydrogenase / 2-oxoglutarate reductase: B842_05760.
L-Serine <=> Pyruvate. L-Serine <=> Pyruvate + Ammonia (R00220, EC 4.3.1.19). Catalysed by threonine dehydratase: B842_08605.
L-Serine <=> O-Phospho-L-serine. O-Phospho-L-serine + H2O <=> L-Serine + Orthophosphate (R00582, EC 3.1.3.3). Catalysed by phosphoserine phosphatase: B842_10585.
O-Phospho-L-serine <=> 3-Phosphonooxypyruvate. O-Phospho-L-serine + 2-Oxoglutarate <=> 3-Phosphonooxypyruvate + L-Glutamate (R04173, EC 2.6.1.52). Catalysed by phosphoserine aminotransferase: B842_03170.
L-Cystathionine <=> L-Homocysteine. L-Cystathionine + H2O <=> L-Homocysteine + Ammonia + Pyruvate (R01286, EC 4.4.1.13). Catalysed by cysteine-S-conjugate beta-lyase: B842_09610.
2-(2'-Methylthio)ethylmalic acid <=> 3-(2'-Methylthio)ethylmalic acid (R08620, EC 4.2.1.170). Catalysed by 3-isopropylmalate/(R)-2-methylmalate dehydratase large subunit: B842_05860.
2-Oxo-5-methylthiopentanoic acid <=> Homomethionine. 2-Oxo-5-methylthiopentanoic acid + L-Amino acid <=> Homomethionine + 2-Oxo acid (R08622, EC 2.6.1.-). Catalysed by branched-chain amino acid aminotransferase: B842_08915.
L-Homocysteine <=> L-Methionine. 5-Methyltetrahydropteroyltri-L-glutamate + L-Homocysteine <=> Tetrahydropteroyltri-L-glutamate + L-Methionine (R04405, EC 2.1.1.14). Catalysed by 5-methyltetrahydropteroyltriglutamate--homocysteine methyltransferase: B842_00105.
D-Glycerate <=> 2-Phospho-D-glycerate. D-Glycerate + ATP <=> 2-Phospho-D-glycerate + ADP (R08572, EC 2.7.1.165). Catalysed by glycerate 2-kinase: B842_08425.
2-Phospho-D-glycerate <=> Phosphoenolpyruvate. 2-Phospho-D-glycerate <=> Phosphoenolpyruvate + H2O (R00658, EC 4.2.1.11). Catalysed by enolase 1/2/3: eno (B842_04305).
2-Phospho-D-glycerate <=> 3-Phospho-D-glycerate (R01518, EC 5.4.2.11). Catalysed by 2,3-bisphosphoglycerate-dependent phosphoglycerate mutase: gpmA (B842_01365).
Ammonia <=> L-Glutamine. L-Glutamine + H2O <=> L-Glutamate + Ammonia (R00256, EC 3.5.1.2, 6.3.5.5). Catalysed by glutaminase: B842_10440; carbamoyl-phosphate synthase large subunit: carB; carbamoyl-phosphate synthase small subunit: B842_07170; phosphoribosylformylglycinamidine synthase subunit PurQ / glutaminase: B842_10885.
L-Proline <=> (S)-1-Pyrroline-5-carboxylate. L-Proline + NAD+ <=> (S)-1-Pyrroline-5-carboxylate + NADH + H+ (R01248, EC 1.5.1.2). Catalysed by pyrroline-5-carboxylate reductase: B842_01400.
L-Proline <=> (S)-1-Pyrroline-5-carboxylate. L-Proline + NADP+ <=> (S)-1-Pyrroline-5-carboxylate + NADPH + H+ (R01251, EC 1.5.1.2). Catalysed by pyrroline-5-carboxylate reductase: B842_01400.
L-Proline <=> (S)-1-Pyrroline-5-carboxylate. L-Proline + Quinone <=> (S)-1-Pyrroline-5-carboxylate + Hydroquinone (R01253, EC 1.5.5.2). Catalysed by RHH-type transcriptional regulator, proline utilization regulon repressor / proline dehydrogenase / delta 1-pyrroline-5-carboxylate dehydrogenase: B842_11705.
ATP + Glycerol <=> ADP + sn-Glycerol 3-phosphate (R00847, EC 2.7.1.30). Catalysed by glycerol kinase: glpK (B842_12100).
Links sn-Glycerol 3-phosphate and Glycerol. sn-Glycerol 3-phosphate + H2O <=> Glycerol + Orthophosphate (R00841, EC 3.1.3.21). Catalysed by glycerol-1-phosphatase: B842_06280.
Links D-Glyceraldehyde and D-Glycerate. D-Glyceraldehyde + NAD+ + H2O <=> D-Glycerate + NADH + H+ (R01752, EC 1.2.1.3). Catalysed by aldehyde dehydrogenase (NAD+): B842_10140.
Phosphatidate <=> CDP-diacylglycerol. CTP + Phosphatidate <=> Diphosphate + CDP-diacylglycerol (R01799, EC 2.7.7.41). Catalysed by phosphatidate cytidylyltransferase: B842_08170.
Phosphatidate <=> 1-Acyl-sn-glycerol 3-phosphate. Phosphatidate + CoA <=> 1-Acyl-sn-glycerol 3-phosphate + Acyl-CoA (R02241, EC 2.3.1.51). Catalysed by 1-acyl-sn-glycerol-3-phosphate acyltransferase: B842_08835.
Links Triacylglycerol and 1,2-Diacyl-sn-glycerol. Triacylglycerol + CoA <=> 1,2-Diacyl-sn-glycerol + Acyl-CoA (R02251, EC 2.3.1.20). Catalysed by diacylglycerol O-acyltransferase / trehalose O-mycolyltransferase / mycolyltransferase Ag85: B842_12040.
ADP <=> ATP. ATP + NDP <=> ADP + Nucleoside triphosphate (R00331, EC 2.7.4.6). Catalysed by nucleoside-diphosphate kinase: ndk (B842_10000).
L-Glutamate 5-semialdehyde <=> L-Glutamyl 5-phosphate. L-Glutamate 5-semialdehyde + Orthophosphate + NADP+ <=> L-Glutamyl 5-phosphate + NADPH + H+ (R03313, EC 1.2.1.41). Catalysed by glutamate-5-semialdehyde dehydrogenase: proA (B842_09955).
N-Acetyl-L-glutamate 5-semialdehyde <=> N-Acetyl-L-glutamate 5-phosphate. N-Acetyl-L-glutamate 5-semialdehyde + Orthophosphate + NADP+ <=> N-Acetyl-L-glutamate 5-phosphate + NADPH + H+ (R03443, EC 1.2.1.38). Catalysed by N-acetyl-gamma-glutamyl-phosphate reductase: argC (B842_06210).
sn-Glycerol 3-phosphate <=> Glycerone phosphate. sn-Glycerol 3-phosphate + NAD+ <=> Glycerone phosphate + NADH + H+ (R00842, EC 1.1.1.94). Catalysed by glycerol-3-phosphate dehydrogenase (NAD(P)+): gpsA (B842_05880).
sn-Glycerol 3-phosphate <=> Glycerone phosphate. sn-Glycerol 3-phosphate + NADP+ <=> Glycerone phosphate + NADPH + H+ (R00844, EC 1.1.1.94). Catalysed by glycerol-3-phosphate dehydrogenase (NAD(P)+): gpsA.
D-Ribulose 5-phosphate <=> D-Xylulose 5-phosphate (R01529, EC 5.1.3.1). Catalysed by ribulose-phosphate 3-epimerase: B842_07085.
2-Polyprenyl-6-methoxy-1,4-benzoquinone <=> 2-Polyprenyl-3-methyl-6-methoxy-1,4-benzoquinone. 2-Polyprenyl-6-methoxy-1,4-benzoquinone + S-Adenosyl-L-methionine <=> 2-Polyprenyl-3-methyl-6-methoxy-1,4-benzoquinone + S-Adenosyl-L-homocysteine (R08774). Catalysed by demethylmenaquinone methyltransferase / 2-methoxy-6-polyprenyl-1,4-benzoquinol methylase: ubiE.
D-Fructose 6-phosphate <=> D-Fructose 1,6-bisphosphate. ATP + D-Fructose 6-phosphate <=> ADP + D-Fructose 1,6-bisphosphate (R00756, EC 2.7.1.11). Catalysed by ATP-dependent phosphofructokinase / diphosphate-dependent phosphofructokinase: B842_05650.
D-Fructose 1,6-bisphosphate <=> Glycerone phosphate + D-Glyceraldehyde 3-phosphate (R01068, EC 4.1.2.13). Catalysed by fructose-bisphosphate aldolase, class II: B842_11555.
D-Glyceraldehyde 3-phosphate <=> Glycerone phosphate (R01015, EC 5.3.1.1). Catalysed by triosephosphate isomerase (TIM): tpiA (B842_07025).
D-Glyceraldehyde 3-phosphate <=> 3-Phospho-D-glyceroyl phosphate. D-Glyceraldehyde 3-phosphate + Orthophosphate + NAD+ <=> 3-Phospho-D-glyceroyl phosphate + NADH + H+ (R01061, EC 1.2.1.12). Catalysed by glyceraldehyde 3-phosphate dehydrogenase (phosphorylating): B842_04145, B842_07035.
D-Glyceraldehyde 3-phosphate + D-Fructose 6-phosphate <=> D-Erythrose 4-phosphate + D-Xylulose 5-phosphate. D-Fructose 6-phosphate + D-Glyceraldehyde 3-phosphate <=> D-Erythrose 4-phosphate + D-Xylulose 5-phosphate (R01067, EC 2.2.1.1). Catalysed by transketolase: B842_06985.
D-Glyceraldehyde 3-phosphate + Sedoheptulose 7-phosphate <=> D-Xylulose 5-phosphate + D-Ribose 5-phosphate. Sedoheptulose 7-phosphate + D-Glyceraldehyde 3-phosphate <=> D-Ribose 5-phosphate + D-Xylulose 5-phosphate (R01641, EC 2.2.1.1). Catalysed by transketolase: B842_06985.
D-Ribose 5-phosphate <=> 5-Phospho-alpha-D-ribose 1-diphosphate. ATP + D-Ribose 5-phosphate <=> AMP + 5-Phospho-alpha-D-ribose 1-diphosphate (R01049, EC 2.7.6.1). Catalysed by ribose-phosphate pyrophosphokinase: B842_04210.
D-Ribose 5-phosphate <=> D-Ribulose 5-phosphate (R01056, EC 5.3.1.6). Catalysed by ribose 5-phosphate isomerase B: B842_10275.
D-Glyceraldehyde 3-phosphate + Sedoheptulose 7-phosphate <=> D-Erythrose 4-phosphate + D-Fructose 6-phosphate. Sedoheptulose 7-phosphate + D-Glyceraldehyde 3-phosphate <=> D-Erythrose 4-phosphate + D-Fructose 6-phosphate (R08575, EC 2.2.1.2). Catalysed by transaldolase: B842_06990.
D-Fructose 6-phosphate <=> D-Fructose 1,6-bisphosphate. D-Fructose 1,6-bisphosphate + H2O <=> D-Fructose 6-phosphate + Orthophosphate (R00762, EC 3.1.3.11). Catalysed by fructose-1,6-bisphosphatase II: glpX (B842_04500).
D-Fructose 6-phosphate <=> D-Fructose 1,6-bisphosphate. Diphosphate + D-Fructose 6-phosphate <=> Orthophosphate + D-Fructose 1,6-bisphosphate (R00764, EC 2.7.1.90). Catalysed by ATP-dependent phosphofructokinase / diphosphate-dependent phosphofructokinase: B842_05650.
2-Oxoadipate <=> Glutaryl-CoA. 2-Oxoadipate + CoA + NAD+ <=> Glutaryl-CoA + CO2 + NADH + H+ (R01933, EC 1.2.1.-). Catalysed by dihydrolipoyl dehydrogenase: B842_01265.
Glutaryl-CoA <=> Crotonoyl-CoA. Glutaryl-CoA + Electron-transferring flavoprotein <=> Crotonoyl-CoA + Reduced electron-transferring flavoprotein + CO2 (R02488, EC 1.3.8.6). Catalysed by glutaryl-CoA dehydrogenase: B842_01230, B842_02555.
Indole <=> L-Tryptophan. L-Serine + Indole <=> L-Tryptophan + H2O (R00674, EC 4.2.1.20). Catalysed by tryptophan synthase alpha chain: trpA; tryptophan synthase beta chain: B842_10945, B842_12660.
meso-2,6-Diaminoheptanedioate <=> L-2-Amino-6-oxoheptanedioate. meso-2,6-Diaminoheptanedioate + NADP+ + H2O <=> L-2-Amino-6-oxoheptanedioate + Ammonia + NADPH + H+ (R02755, EC 1.4.1.16). Catalysed by diaminopimelate dehydrogenase: B842_11015.
L-Arginine <=> Urea + L-Ornithine. L-Arginine + H2O <=> L-Ornithine + Urea (R00551, EC 3.5.3.1). Catalysed by arginase: B842_06430.
Propanoyl-CoA <=> (S)-Methylmalonyl-CoA. ATP + Propanoyl-CoA + HCO3- <=> ADP + Orthophosphate + (S)-Methylmalonyl-CoA (R01859, EC 6.4.1.3). Catalysed by acetyl-CoA/propionyl-CoA/long-chain acyl-CoA carboxylase, biotin carboxylase, biotin carboxyl carrier protein: B842_02495; propionyl-CoA/long-chain acyl-CoA carboxylase carboxyl transferase subunit: B842_02595, B842_02600; acyl-CoA carboxylase epsilon subunit: B842_02590.
Prephenate <=> 3-(4-Hydroxyphenyl)pyruvate. Prephenate + NAD+ <=> 3-(4-Hydroxyphenyl)pyruvate + CO2 + NADH + H+ (R01728, EC 1.3.1.12). Catalysed by prephenate dehydrogenase: B842_00790.
Isocitrate <=> Oxalosuccinate. Isocitrate + NADP+ <=> Oxalosuccinate + NADPH + H+ (R01899, EC 1.1.1.42). Catalysed by isocitrate dehydrogenase: B842_02385.
Oxalosuccinate <=> 2-Oxoglutarate. Oxalosuccinate <=> 2-Oxoglutarate + CO2 (R00268, EC 1.1.1.42). Catalysed by isocitrate dehydrogenase: B842_02385.
(S)-Malate <=> Oxaloacetate. (S)-Malate + Quinone <=> Oxaloacetate + Hydroquinone (R00361, EC 1.1.5.4). Catalysed by malate dehydrogenase (quinone): B842_08100.
(S)-Malate <=> Fumarate. (S)-Malate <=> Fumarate + H2O (R01082, EC 4.2.1.2). Catalysed by fumarate hydratase, class II: fumC (B842_04495).
D-Glucose 1-phosphate <=> alpha-D-Glucose 6-phosphate (R00959, EC 5.4.2.2). Catalysed by phosphoglucomutase: B842_10655.
alpha-D-Glucose 6-phosphate <=> beta-D-Glucose 6-phosphate (R02739, EC 5.1.3.15, 5.3.1.9). Catalysed by glucose-6-phosphate 1-epimerase: B842_09755; glucose-6-phosphate isomerase: pgi (B842_03610).
beta-D-Glucose 6-phosphate <=> D-Glucono-1,5-lactone 6-phosphate. beta-D-Glucose 6-phosphate + NADP+ <=> D-Glucono-1,5-lactone 6-phosphate + NADPH + H+ (R02736, EC 1.1.1.363, 1.1.1.49). Catalysed by glucose-6-phosphate 1-dehydrogenase: B842_06995.
D-Glucono-1,5-lactone 6-phosphate <=> 6-Phospho-D-gluconate. D-Glucono-1,5-lactone 6-phosphate + H2O <=> 6-Phospho-D-gluconate (R02035, EC 3.1.1.31). Catalysed by 6-phosphogluconolactonase: B842_07005.
6-Phospho-D-gluconate <=> D-Ribulose 5-phosphate. 6-Phospho-D-gluconate + NADP+ <=> D-Ribulose 5-phosphate + CO2 + NADPH + H+ (R01528, EC 1.1.1.44). Catalysed by 6-phosphogluconate dehydrogenase: B842_06525.
6-Phospho-D-gluconate <=> D-Ribulose 5-phosphate. 6-Phospho-D-gluconate + NAD+ <=> D-Ribulose 5-phosphate + CO2 + NADH + H+ (R10221, EC 1.1.1.343). Catalysed by 6-phosphogluconate dehydrogenase: B842_06525.
beta-D-Glucose 6-phosphate <=> D-Glucono-1,5-lactone 6-phosphate. beta-D-Glucose 6-phosphate + NAD+ <=> D-Glucono-1,5-lactone 6-phosphate + NADH + H+ (R10907, EC 1.1.1.363). Catalysed by glucose-6-phosphate 1-dehydrogenase: B842_06995.
alpha-D-Glucose 6-phosphate <=> beta-D-Fructose 6-phosphate (R02740, EC 5.3.1.9). Catalysed by glucose-6-phosphate isomerase: pgi.
alpha-D-Glucose 6-phosphate <=> D-Fructose 6-phosphate (R13199, EC 5.3.1.9). Catalysed by glucose-6-phosphate isomerase: pgi.
D-Glucose 1-phosphate <=> D-Glucose 6-phosphate (R08639, EC 5.4.2.2). Catalysed by phosphoglucomutase: B842_10655.
D-Glucose 6-phosphate <=> D-Glucose. ATP + D-Glucose <=> ADP + D-Glucose 6-phosphate (R00299, EC 2.7.1.2). Catalysed by glucokinase: B842_08840.
D-Glucose 6-phosphate <=> D-Fructose 6-phosphate (R00771, EC 5.3.1.9). Catalysed by glucose-6-phosphate isomerase: pgi.
D-Glucose 6-phosphate <=> 1D-myo-Inositol 3-phosphate (R07324, EC 5.5.1.4). Catalysed by myo-inositol-1-phosphate synthase: B842_12410.
1D-myo-Inositol 3-phosphate <=> myo-Inositol. 1D-myo-Inositol 3-phosphate + H2O <=> myo-Inositol + Orthophosphate (R01187, EC 3.1.3.25). Catalysed by myo-inositol-1(or 4)-monophosphatase: B842_07565, B842_08485.
Starch <=> D-Glucose 1-phosphate. Starch + Orthophosphate <=> Amylose + D-Glucose 1-phosphate (R02111, EC 2.4.1.1). Catalysed by glycogen phosphorylase: B842_08450; 4-alpha-glucanotransferase: B842_09555.
Starch <=> Maltose + Dextrin. Starch <=> Dextrin + Maltose (R02112, EC 3.2.1.1, 3.2.1.133). Catalysed by cyclomaltodextrinase / maltogenic alpha-amylase / neopullulanase: B842_04435; maltose alpha-D-glucosyltransferase / alpha-amylase: B842_09615.
Maltodextrin <=> Maltose. Maltodextrin + H2O <=> Maltose (R11262, EC 3.2.1.1, 3.2.1.133). Catalysed by cyclomaltodextrinase / maltogenic alpha-amylase / neopullulanase: B842_04435; maltose alpha-D-glucosyltransferase / alpha-amylase: B842_09615.
L-Homoserine <=> O-Succinyl-L-homoserine. Succinyl-CoA + L-Homoserine <=> CoA + O-Succinyl-L-homoserine (R01777, EC 2.3.1.46). Catalysed by homoserine O-acetyltransferase/O-succinyltransferase: metX (B842_02375).
O-Succinyl-L-homoserine <=> Succinate + L-Cystathionine. O-Succinyl-L-homoserine + L-Cysteine <=> L-Cystathionine + Succinate (R03260, EC 2.5.1.48). Catalysed by cystathionine gamma-synthase: B842_10315.
Succinate <=> Succinyl-CoA. ATP + Succinate + CoA <=> ADP + Orthophosphate + Succinyl-CoA (R00405, EC 6.2.1.5). Catalysed by succinyl-CoA synthetase alpha subunit: B842_07650; succinyl-CoA synthetase beta subunit: sucC (B842_07655).
Succinate <=> Fumarate. Quinone + Succinate <=> Hydroquinone + Fumarate (R02164, EC 1.3.5.1). Catalysed by succinate dehydrogenase flavoprotein subunit: sdhA (B842_01280); succinate dehydrogenase iron-sulfur subunit: B842_01285; succinate dehydrogenase cytochrome b subunit: B842_01275.
Succinate <=> Succinyl-CoA. Succinyl-CoA + Acetate <=> Acetyl-CoA + Succinate (R10343, EC 2.8.3.18). Catalysed by succinyl-CoA:acetate CoA-transferase: B842_10775.
L-Threonine <=> 2-Oxobutanoate. L-Threonine <=> 2-Oxobutanoate + Ammonia (R00996, EC 4.3.1.19). Catalysed by threonine dehydratase: B842_08605.
Fe-coproporphyrin III <=> Coproporphyrin III. Fe-coproporphyrin III + 2 H+ <=> Coproporphyrin III + Fe2+ (R11329, EC 4.99.1.9). Catalysed by protoporphyrin/coproporphyrin ferrochelatase: hemH.
Aminofructose 6-phosphate <=> Iminoerythrose 4-phosphate. Aminofructose 6-phosphate + D-Ribose 5-phosphate <=> Iminoerythrose 4-phosphate + Sedoheptulose 7-phosphate (R06590, EC 2.2.1.1). Catalysed by transketolase: B842_06985.
AMP <=> ADP. ATP + AMP <=> 2 ADP (R00127, EC 2.7.4.3). Catalysed by adenylate kinase: adk (B842_01945).
IMP <=> 1-(5'-Phosphoribosyl)-5-formamido-4-imidazolecarboxamide. IMP + H2O <=> 1-(5'-Phosphoribosyl)-5-formamido-4-imidazolecarboxamide (R01127, EC 3.5.4.10). Catalysed by phosphoribosylaminoimidazolecarboxamide formyltransferase / IMP cyclohydrolase: purH (B842_03680).
IMP <=> Xanthosine 5'-phosphate. IMP + NAD+ + H2O <=> Xanthosine 5'-phosphate + NADH + H+ (R01130, EC 1.1.1.205). Catalysed by IMP dehydrogenase: B842_02205, B842_02210.
Xanthosine 5'-phosphate <=> Xanthine. Xanthosine 5'-phosphate + Diphosphate <=> Xanthine + 5-Phospho-alpha-D-ribose 1-diphosphate (R02142, EC 2.4.2.8). Catalysed by hypoxanthine phosphoribosyltransferase: B842_11275.
Xanthosine 5'-phosphate <=> Xanthosine. Xanthosine 5'-phosphate + H2O <=> Xanthosine + Orthophosphate (R02719, EC 3.1.3.5). Catalysed by 5'-nucleotidase: B842_07370; 5'-nucleotidase: B842_09315.
Xanthosine <=> Xanthine. Xanthosine + Orthophosphate <=> Xanthine + alpha-D-Ribose 1-phosphate (R02297, EC 2.4.2.1). Catalysed by purine-nucleoside phosphorylase: B842_08330.
L-Asparagine <=> L-Aspartate. L-Asparagine + H2O <=> L-Aspartate + Ammonia (R00485, EC 3.5.1.1). Catalysed by L-asparaginase: B842_08665.
Sulfate <=> Adenylyl sulfate. ATP + Sulfate <=> Diphosphate + Adenylyl sulfate (R00529, EC 2.7.7.4). Catalysed by sulfate adenylyltransferase subunit 1: B842_11750; sulfate adenylyltransferase subunit 2: B842_11755.
L-Asparagine <=> L-Aspartate. ATP + L-Aspartate + L-Glutamine + H2O <=> AMP + Diphosphate + L-Asparagine + L-Glutamate (R00578, EC 6.3.5.4). Catalysed by asparagine synthase (glutamine-hydrolysing): B842_08895.
(S)-Lactate <=> Pyruvate. (S)-Lactate + NAD+ <=> Pyruvate + NADH + H+ (R00703, EC 1.1.1.27). Catalysed by L-lactate dehydrogenase: ldh (B842_12200).
Ethanol <=> Acetaldehyde. Ethanol + NADP+ <=> Acetaldehyde + NADPH + H+ (R00746, EC 1.1.1.2). Catalysed by alcohol dehydrogenase (NADP+): B842_00645.
Ethanol <=> Acetaldehyde. Ethanol + NAD+ <=> Acetaldehyde + NADH + H+ (R00754, EC 1.1.1.1). Catalysed by alcohol dehydrogenase, propanol-preferring: B842_11620.
5-Phosphoribosylamine <=> 5-Phospho-alpha-D-ribose 1-diphosphate. 5-Phosphoribosylamine + Diphosphate + L-Glutamate <=> L-Glutamine + 5-Phospho-alpha-D-ribose 1-diphosphate + H2O (R01072, EC 2.4.2.14). Catalysed by amidophosphoribosyltransferase: B842_10850.
L-Leucine <=> 4-Methyl-2-oxopentanoate. L-Leucine + 2-Oxoglutarate <=> 4-Methyl-2-oxopentanoate + L-Glutamate (R01090, EC 2.6.1.42). Catalysed by branched-chain amino acid aminotransferase: B842_08915.
beta-D-Glucose <=> beta-D-Glucose 6-phosphate. ATP + beta-D-Glucose <=> ADP + beta-D-Glucose 6-phosphate (R01600, EC 2.7.1.2). Catalysed by glucokinase: B842_08840.
beta-D-Glucose <=> beta-D-Glucose 6-phosphate. Polyphosphate + beta-D-Glucose <=> Polyphosphate + beta-D-Glucose 6-phosphate (R02187, EC 2.7.1.63). Catalysed by polyphosphate glucokinase: B842_07570.
Apo-[acyl-carrier protein] <=> Acyl-carrier protein. CoA + Apo-[acyl-carrier protein] <=> Adenosine 3',5'-bisphosphate + Acyl-carrier protein (R01625, EC 2.7.8.7). Catalysed by holo-[acyl-carrier protein] synthase: acpS (B842_10490); enterobactin synthetase component D / holo-[acyl-carrier protein] synthase: B842_08000.
alpha-D-Glucose <=> alpha-D-Glucose 6-phosphate. ATP + alpha-D-Glucose <=> ADP + alpha-D-Glucose 6-phosphate (R01786, EC 2.7.1.2). Catalysed by glucokinase: B842_08840.
alpha-D-Glucose <=> alpha-D-Glucose 6-phosphate. Polyphosphate + alpha-D-Glucose <=> Polyphosphate + alpha-D-Glucose 6-phosphate (R02189, EC 2.7.1.63). Catalysed by polyphosphate glucokinase: B842_07570.
N-Acetylornithine <=> N-Acetyl-L-glutamate 5-semialdehyde. N-Acetylornithine + 2-Oxoglutarate <=> N-Acetyl-L-glutamate 5-semialdehyde + L-Glutamate (R02283, EC 2.6.1.11). Catalysed by acetylornithine/N-succinyldiaminopimelate aminotransferase: argD (B842_06225).
(S)-3-Hydroxybutanoyl-CoA <=> Crotonoyl-CoA. (S)-3-Hydroxybutanoyl-CoA <=> Crotonoyl-CoA + H2O (R03026, EC 4.2.1.150, 4.2.1.17). Catalysed by enoyl-CoA hydratase: B842_02530; short-chain-enoyl-CoA hydratase: B842_12505.
(S)-2-Methylbutanoyl-CoA <=> 2-Methylbut-2-enoyl-CoA. (S)-2-Methylbutanoyl-CoA + Acceptor <=> 2-Methylbut-2-enoyl-CoA + Reduced acceptor (R03172, EC 1.3.8.5). Catalysed by short-chain 2-methylacyl-CoA dehydrogenase: B842_03730.
5-Phosphoribosylamine <=> 5'-Phosphoribosylglycinamide. ATP + 5-Phosphoribosylamine + Glycine <=> ADP + Orthophosphate + 5'-Phosphoribosylglycinamide (R04144, EC 6.3.4.13). Catalysed by phosphoribosylamine---glycine ligase: B842_10925.
5'-Phosphoribosylglycinamide <=> 5'-Phosphoribosyl-N-formylglycinamide. 10-Formyltetrahydrofolate + 5'-Phosphoribosylglycinamide <=> Tetrahydrofolate + 5'-Phosphoribosyl-N-formylglycinamide (R04325, EC 2.1.2.2). Catalysed by phosphoribosylglycinamide formyltransferase 1: B842_03675.
5'-Phosphoribosyl-N-formylglycinamide <=> 2-(Formamido)-N1-(5'-phosphoribosyl)acetamidine. ATP + 5'-Phosphoribosyl-N-formylglycinamide + L-Glutamine + H2O <=> ADP + Orthophosphate + 2-(Formamido)-N1-(5'-phosphoribosyl)acetamidine + L-Glutamate (R04463, EC 6.3.5.3). Catalysed by phosphoribosylformylglycinamidine synthase subunit PurS: B842_10890; phosphoribosylformylglycinamidine synthase subunit PurQ / glutaminase: B842_10885; phosphoribosylformylglycinamidine synthase subunit PurL: B842_10880.
2-(Formamido)-N1-(5'-phosphoribosyl)acetamidine <=> Aminoimidazole ribotide. ATP + 2-(Formamido)-N1-(5'-phosphoribosyl)acetamidine <=> ADP + Orthophosphate + Aminoimidazole ribotide (R04208, EC 6.3.3.1). Catalysed by phosphoribosylformylglycinamidine cyclo-ligase: B842_10845.
Aminoimidazole ribotide <=> 5-Carboxyamino-1-(5-phospho-D-ribosyl)imidazole. ATP + Aminoimidazole ribotide + HCO3- <=> ADP + Orthophosphate + 5-Carboxyamino-1-(5-phospho-D-ribosyl)imidazole (R07404, EC 6.3.4.18). Catalysed by 5-(carboxyamino)imidazole ribonucleotide synthase: B842_02615.
5-Carboxyamino-1-(5-phospho-D-ribosyl)imidazole <=> 1-(5-Phospho-D-ribosyl)-5-amino-4-imidazolecarboxylate (R07405, EC 5.4.99.18). Catalysed by 5-(carboxyamino)imidazole ribonucleotide mutase: B842_02620.
1-(5-Phospho-D-ribosyl)-5-amino-4-imidazolecarboxylate <=> 1-(5'-Phosphoribosyl)-5-amino-4-(N-succinocarboxamide)-imidazole. ATP + 1-(5-Phospho-D-ribosyl)-5-amino-4-imidazolecarboxylate + L-Aspartate <=> ADP + Orthophosphate + 1-(5'-Phosphoribosyl)-5-amino-4-(N-succinocarboxamide)-imidazole (R04591, EC 6.3.2.6). Catalysed by phosphoribosylaminoimidazole-succinocarboxamide synthase: B842_10910.
1-(5'-Phosphoribosyl)-5-amino-4-(N-succinocarboxamide)-imidazole <=> 1-(5'-Phosphoribosyl)-5-amino-4-imidazolecarboxamide. 1-(5'-Phosphoribosyl)-5-amino-4-(N-succinocarboxamide)-imidazole <=> Fumarate + 1-(5'-Phosphoribosyl)-5-amino-4-imidazolecarboxamide (R04559, EC 4.3.2.2). Catalysed by adenylosuccinate lyase: B842_10915.
1-(5'-Phosphoribosyl)-5-amino-4-imidazolecarboxamide <=> 1-(5'-Phosphoribosyl)-5-formamido-4-imidazolecarboxamide. 10-Formyltetrahydrofolate + 1-(5'-Phosphoribosyl)-5-amino-4-imidazolecarboxamide <=> Tetrahydrofolate + 1-(5'-Phosphoribosyl)-5-formamido-4-imidazolecarboxamide (R04560, EC 2.1.2.3). Catalysed by phosphoribosylaminoimidazolecarboxamide formyltransferase / IMP cyclohydrolase: purH.
5'-Phosphoribosylglycinamide <=> 5'-Phosphoribosyl-N-formylglycinamide. Formate + ATP + 5'-Phosphoribosylglycinamide <=> ADP + Orthophosphate + 5'-Phosphoribosyl-N-formylglycinamide (R06974, EC 6.3.1.21). Catalysed by phosphoribosylglycinamide formyltransferase 2: purT (B842_11525).
(2S,3S)-3-Hydroxy-2-methylbutanoyl-CoA <=> 2-Methylbut-2-enoyl-CoA. (2S,3S)-3-Hydroxy-2-methylbutanoyl-CoA <=> 2-Methylbut-2-enoyl-CoA + H2O (R04204, EC 4.2.1.17). Catalysed by enoyl-CoA hydratase: B842_02530.
2-Octaprenyl-6-methoxy-1,4-benzoquinone <=> 2-Octaprenyl-3-methyl-6-methoxy-1,4-benzoquinone. 2-Octaprenyl-6-methoxy-1,4-benzoquinone + S-Adenosyl-L-methionine <=> 2-Octaprenyl-3-methyl-6-methoxy-1,4-benzoquinone + S-Adenosyl-L-homocysteine (R04990). Catalysed by demethylmenaquinone methyltransferase / 2-methoxy-6-polyprenyl-1,4-benzoquinol methylase: ubiE.
Very-long-chain acyl-CoA <=> Very-long-chain alpha-carboxyacyl-CoA. ATP + Very-long-chain acyl-CoA + HCO3- <=> ADP + Orthophosphate + Very-long-chain alpha-carboxyacyl-CoA (R13256, EC 6.4.1.-). Catalysed by acetyl-CoA/propionyl-CoA/long-chain acyl-CoA carboxylase, biotin carboxylase, biotin carboxyl carrier protein: B842_02495; long-chain acyl-CoA carboxylase carboxyl transferase subunit: B842_12010; propionyl-CoA/long-chain acyl-CoA carboxylase carboxyl transferase subunit: B842_02595, B842_02600; acyl-CoA carboxylase epsilon subunit: B842_02590.
Meromycolic acid <=> Meromycoloyl-[acp Pks13]. ATP + Meromycolic acid + Acyl-carrier protein <=> AMP + Diphosphate + Meromycoloyl-[acp Pks13] (R13274, EC 6.2.1.-). Catalysed by fatty acyl-AMP ligase FadD32: B842_12020.
Trehalose mycolic-beta-ketoester <=> Trehalose monomycolate. Trehalose monomycolate + NADP+ <=> Trehalose mycolic-beta-ketoester + NADPH + H+ (R13276). Catalysed by mycolic acid reductase: B842_10395.
Trehalose monomycolate <=> Trehalose dimycolate + alpha,alpha-Trehalose. 2 Trehalose monomycolate <=> alpha,alpha-Trehalose + Trehalose dimycolate (R13277, EC 2.3.1.122). Catalysed by diacylglycerol O-acyltransferase / trehalose O-mycolyltransferase / mycolyltransferase Ag85: B842_12040.
Links Sinigrin and Sinigrin-6-phosphate. Sinigrin + Protein N(pi)-phospho-L-histidine <=> Sinigrin-6-phosphate + Protein histidine (R13791, EC 2.7.1.-). Catalysed by beta-glucoside PTS system EIICBA component: B842_06040.
UDP-glucose <=> D-Glucose 1-phosphate. UTP + D-Glucose 1-phosphate <=> Diphosphate + UDP-glucose (R00289, EC 2.7.7.9). Catalysed by UTP--glucose-1-phosphate uridylyltransferase: B842_03875.
Sucrose <=> D-Fructose. Sucrose + H2O <=> D-Fructose + D-Glucose (R00801, EC 3.2.1.26). Catalysed by beta-fructofuranosidase: B842_05015.
UDP-glucose <=> alpha,alpha'-Trehalose 6-phosphate. UDP-glucose + alpha-D-Glucose 6-phosphate <=> UDP + alpha,alpha'-Trehalose 6-phosphate (R02737, EC 2.4.1.15). Catalysed by trehalose 6-phosphate synthase: B842_11030.
alpha,alpha'-Trehalose 6-phosphate <=> alpha,alpha-Trehalose. alpha,alpha'-Trehalose 6-phosphate + H2O <=> alpha,alpha-Trehalose + Orthophosphate (R02778, EC 3.1.3.12). Catalysed by trehalose 6-phosphate phosphatase: B842_11040.
Prephytoene diphosphate <=> all-trans-Phytoene + Diphosphate (R07270, EC 2.5.1.32). Catalysed by 15-cis-phytoene synthase: B842_00575, B842_02685.
Enzyme N6-(dihydrolipoyl)lysine + NAD+ <=> Enzyme N6-(lipoyl)lysine + NADH + H+ (R07618, EC 1.8.1.4). Catalysed by dihydrolipoyl dehydrogenase: B842_01265.

## Other genes on the map
B842_12015: Phthiocerol synthesis polyketide synthase type I PpsA [K12437]

## Modules complete in this genome
Valine/isoleucine biosynthesis, pyruvate => valine / 2-oxobutanoate => isoleucine (M00019)
Cysteine biosynthesis, serine => cysteine (M00021)
Shikimate pathway, phosphoenolpyruvate + erythrose-4P => chorismate (M00022)
Tryptophan biosynthesis, chorismate => tryptophan (M00023)
C10-C20 isoprenoid biosynthesis, bacteria (M00364)
C10-C20 isoprenoid biosynthesis, archaea (M00365)
Histidine biosynthesis, PRPP => histidine (M00026)
Glyoxylate cycle (M00012)
Pantothenate biosynthesis, valine/L-aspartate => pantothenate (M00119)
Threonine biosynthesis, aspartate => homoserine => threonine (M00018)
C5 isoprenoid biosynthesis, non-mevalonate pathway (M00096)
Leucine biosynthesis, 2-oxoisovalerate => 2-oxoisocaproate (M00432)
dTDP-L-Rha biosynthesis, Glc-1P => dTDP-L-Rha (M00793)
